One subsystem of GCA_014931415.1 (dienerlab/2026_strain_course), a genome-scale metabolic model of an organism or community that the file does not name: 4 reactions and 1 gene.

- H2O + S-Adenosyl-homocysteine <-> Adenine + S-Ribosylhomocysteine in the cytosol. S-Adenosyl-L-homocysteine homocysteinylribohydrolase (EC 3.2.2.9), encoded by CP063121_1_1583.
- H2O + 5-Methylthioadenosine <-> Adenine + 5-Methylthio-D-ribose in the cytosol. Methylthioadenosine methylthioribohydrolase (EC 3.2.2.9), encoded by CP063121_1_1583.
- H2O + 5'-Deoxyadenosine <-> Adenine + 5'-deoxyribose in the cytosol. 5'-deoxyadenosine nuclosidase (EC 3.2.2.9), encoded by CP063121_1_1583.
- H2O + 5'-Deoxyadenosine <-> Adenine + 5-Deoxy-D-ribose in the cytosol. 5'-deoxyadenosine nuclosidase (EC 3.2.2.9), encoded by CP063121_1_1583.

Subsystem: 5'-deoxyadenosine degradation II